Th1_SpecificModel_matlab (HelikarLab/COMO): N-glycan metabolism
Organism: Homo sapiens
3 reactions and 3 genes.

1. (2E, 6E)-Farnesyl Diphosphate Synthase (HMR_1532), EC 2.5.1.10
   Diphosphate + Trans,Trans,Cis-Geranylgeranyl Diphosphate <=> Dimethylallyl Diphosphate + Farnesyl Diphosphate  (cytoplasm)
   Genes: GGPS1 or FDPS

2. HMR 7255 (HMR_7255)
   Dehydrodolichol Diphosphate, Human Liver Homolog + 20 H+ => Dolichol Diphosphate, Human Liver Homolog  (cytoplasm)

3. HMR 7328 (HMR_7328), EC 2.4.1.155
   ((N-Acetyl-D-Glucosaminyl)5-(Alpha-D-Mannosyl)2-Beta-D-Mannosyl-Diacetylchitobiosyl)-L-Asparagine (Protein) + Uridine-5'-Diphosphate-N-Acetyl-Alpha-D-Glucosamine => (GlcNAc)6 (Man)3 (Asn)1 + H+ + Uridine Diphosphate  (Golgi)
   Genes: MGAT5

Genes: GGPS1, FDPS, MGAT5